Methionine Metabolism in an organism or community that the file does not name
Subsystem of SRR9220282.asm1 (Gibbons-Lab/2021_microbiome_course_data), a genome-scale metabolic model of an organism or community that the file does not name. It holds 30 reactions and 21 genes.
The model file names no subsystems; reactions are grouped by the subsystem or pathway that their identifiers have in BiGG, VMH, KEGG or MetaCyc, so a group may be only a fragment of its pathway.

1. Acireductone dioxygenase, EC 1.13.11.54
   1,2-Dihydroxy-5-(methylthio)pent-1-en-3-one + O2 → 4-Methylthio-2-oxobutanoate + Formate + H+  (cytosol)

2. Methionine transaminase, EC 2.6.1.5, 2.6.1.57
   4-Methylthio-2-oxobutanoate + L-Glutamate ⇌ 2-Oxoglutarate + H+ + L-Methionine  (cytosol)
   Genes: k141_39_43

3. Methionine adenosyltransferase, EC 2.5.1.6
   ATP + H2O + L-Methionine → S-Adenosyl-L-methionine + Phosphate + Diphosphate  (cytosol)
   Genes: k141_39_5 or k141_81_86 or (k141_39_5 and k141_85_118)

4. Cytosine 5 methyltransferase, EC 2.1.1.37
   S-Adenosyl-L-methionine + Cytosine ⇌ 5-Methylcytosine + S-Adenosyl-L-homocysteine + H+  (cytosol)
   Genes: k141_81_90

5. S-adenosylhomocysteine nucleosidase, EC 3.2.2.9
   S-Adenosyl-L-homocysteine + H2O → Adenine + S-Ribosyl-L-homocysteine  (cytosol)
   Genes: k141_39_128 or k141_39_54

6. S-ribosylhomocysteine cleavage enzyme, EC 4.4.1.21
   S-Ribosyl-L-homocysteine → 4,5-dihydroxy-2,3-pentanedione + L-Homocysteine  (cytosol)
   Genes: k141_67_29

7. 4,5-dihydroxy-2,3-pentanedione cyclization (spontaneous)
   4,5-dihydroxy-2,3-pentanedione → (2R,4S)-2-methyl-2,4-dihydroxydihydrofuran-3-one  (cytosol)
   Genes: none (spontaneous)

8. (2R,4S)-2-methyl-2,3,3,4-tetrahydroxytetrahydrofuran synthesis (spontaneous)
   H2O + (2R,4S)-2-methyl-2,4-dihydroxydihydrofuran-3-one → (2R,4S)-2-methyl-2,3,3,4-tetrahydroxytetrahydrofuran  (cytosol)
   Genes: none (spontaneous)

9. Adenosylhomocysteinase, EC 3.3.1.1
   S-Adenosyl-L-homocysteine + H2O ⇌ Adenosine + L-Homocysteine  (cytosol)
   Genes: k141_39_128

10. Cystathionine beta synthase, EC 4.2.1.22
   L-Homocysteine + L-Serine → L-Cystathionine + H2O  (cytosol)
   Genes: k141_83_18

11. Cystathionine g lyase, EC 4.4.1.1
   L-Cystathionine + H2O → 2-Oxobutanoate + L-Cysteine + Ammonium  (cytosol)
   Genes: k141_43_11 or k141_83_14

12. Metb1 (rev), EC 2.5.1.48
   O Acetyl L homoserine + L-Cysteine ⇌ Acetate + L-Cystathionine + H+  (cytosol)
   Genes: k141_83_14

13. HCYSS2
   Acetate + H+ + L-Homocysteine + Sulfite + Oxidized thioredoxin → O Acetyl L homoserine + Reduced thioredoxin + Thiosulfate  (cytosol)
   Genes: k141_83_17

14. O acetylhomoserine  thiol  lyase, EC 2.5.1.49
   O Acetyl L homoserine + Methanethiol → Acetate + H+ + L-Methionine  (cytosol)
   Genes: k141_83_17 or (k141_43_11 and k141_83_18)

15. Methionine g lyase, EC 4.4.1.11
   H2O + L-Methionine → 2-Oxobutanoate + Methanethiol + Ammonium  (cytosol)
   Genes: k141_83_14 or k141_83_17

16. Methionine oxidation (spontaneous)
   Hydrogen peroxide + L-Methionine → H2O + L-Methionine Sulfoxide  (cytosol)
   Genes: none (spontaneous)

17. L-methionine-S-oxide reductase, EC 1.8.4.13, 1.8.4.14
   L-Methionine Sulfoxide + Reduced thioredoxin → H2O + L-Methionine + Oxidized thioredoxin  (cytosol)
   Genes: k141_81_18

18. Methionine oxidation 2 (spontaneous)
   Hydrogen peroxide + L-Methionine → H2O + L-methionine-R-sulfoxide  (cytosol)
   Genes: none (spontaneous)

19. L-methionine-R-sulfoxide reductase, EC 1.8.4.14
   L-methionine-R-sulfoxide + Reduced thioredoxin → H2O + L-Methionine + Oxidized thioredoxin  (cytosol)
   Genes: k141_81_18

20. MS_1
   L-Homocysteine + 5 Methyltetrahydropteroyltri L glutamate C25H36N8O12 ⇌ Tetrahydropteroyltri L glutamate C24H34N8O12 + L-Methionine  (cytosol)
   Genes: k141_18_40

21. O acetylhomoserine  thiol  lyase, EC 2.5.1.49
   O Acetyl L homoserine + Hydrogen sulfide → Acetate + H+ + L-Homocysteine  (cytosol)
   Genes: k141_43_11 or k141_83_14 or k141_83_17

22. Homocysteine S-methyltransferase, EC 2.1.1.10
   S-Adenosyl-L-methionine + L-Homocysteine → S-Adenosyl-L-homocysteine + H+ + L-Methionine  (cytosol)
   Genes: k141_18_113 or k141_85_90

23. Methionine synthase, EC 2.1.1.13
   5-Methyltetrahydrofolate + L-Homocysteine → H+ + L-Methionine + 5,6,7,8-Tetrahydrofolate  (cytosol)
   Genes: k141_85_90

24. O succinylhomoserine lyase  H2S, EC 2.5.1.-, 2.5.1.48
   Hydrogen sulfide + O-Succinyl-L-homoserine ⇌ L-Homocysteine + Succinate + H+  (cytosol)
   Genes: k141_43_11 or k141_83_14

25. O-succinylhomoserine lyase (H2S), EC 2.5.1.-, 2.5.1.48
   Hydrogen sulfide + O-Succinyl-L-homoserine ⇌ H+ + L-Homocysteine + Succinate  (cytosol)
   Genes: k141_83_14 or k141_83_17

26. Cystathionine b-lyase, EC 4.4.1.8
   L-Cystathionine + H2O → L-Homocysteine + Ammonium + Pyruvate  (cytosol)
   Genes: k141_20_49 or k141_49_18 or k141_83_13 or k141_83_14

27. O-succinylhomoserine lyase (L-cysteine), EC 2.5.1.48
   L-Cysteine + O-Succinyl-L-homoserine → L-Cystathionine + H+ + Succinate  (cytosol)
   Genes: k141_43_11 or k141_83_14 or k141_83_17

28. Homoserine O trans acetylase, EC 2.3.1.31
   Acetyl-CoA + L-Homoserine → O Acetyl L homoserine + CoA  (cytosol)
   Genes: k141_33_56 or k141_67_17 or k141_83_17

29. Homoserine O-succinyltransferase, EC 2.3.1.46
   L-Homoserine + Succinyl-CoA → CoA + O-Succinyl-L-homoserine  (cytosol)
   Genes: k141_67_17

30. O succinylhomoserine lyase  elimination   reversible, EC 2.5.1.48, 4.2.99.9
   H2O + O-Succinyl-L-homoserine → 2-Oxobutanoate + H+ + Ammonium + Succinate  (cytosol)
   Genes: k141_83_14

Genes: k141_39_128, k141_39_54, k141_83_17, k141_43_11, k141_83_18, k141_83_14, k141_39_43, k141_20_49, k141_49_18, k141_83_13, k141_81_90, k141_18_113, k141_85_90, k141_33_56, k141_67_17, k141_39_5, k141_81_86, k141_85_118, k141_81_18, k141_18_40, k141_67_29